Tyrosine metabolism in Gardnerella vaginalis
Subsystem of 2702.488 (emmamglass/bacterialvaginosis_interactions), a genome-scale metabolic model of Gardnerella vaginalis. It holds 5 reactions and 5 genes.
The model file names no subsystems; reactions are grouped by the subsystem or pathway that their identifiers have in BiGG, VMH, KEGG or MetaCyc, so a group may be only a fragment of its pathway.
The model names genes by KEGG entries, such as nop:Nos7524_1812. These are probably homologs, not this organism's own genes.

reaction | equation | compartment | EC | gene rule | PMID
rxn02397_c: 3-(4-Hydroxyphenyl)pyruvate keto-enol-isomerase | p-hydroxyphenylpyruvate → 4-Hydroxy-enol-phenylpyruvate | cytosol | 5.3.2.1 | nop:Nos7524_1812 | -
rxn03041_c: 5-Oxopent-3-ene-1,2,5-tricarboxylate carboxy-lyase | 5-Carboxy-2-oxohept-3-enedioate + H+ → 2-Hydroxyhepta-2,4-dienedioate + CO2 | cytosol | 4.1.1.68 | aad:TC41_0457 | -
rxn02885_c: rxn02885 | 2-Oxohept-3-enedioate ⇌ 2-Hydroxyhepta-2,4-dienedioate | cytosol | 5.3.2.M1, 5.3.3.- | aad:TC41_0457 | -
rxn01494_c: 3,4-Dihydroxy-L-Phenylalanine:Oxygen 4,5-Oxidoreductase (Recyclizing) | O2 + L-Dopa → 4-(L-Alanin-3-yl)-2-hydroxy-cis,cis-muconate 6-semialdehyde + H+ | cytosol | 1.13.11.-, 1.13.11.29 | mtv:RVBD_0781 | -
rxn38318_c: 3,4-Dihydroxyphenylglycolaldehyde Reductase | 3,4-Dihydroxymandelaldehyde + NADH + H+ ⇌ 3,4-Dihydroxyphenylethyleneglycol + NAD | cytosol | 1.1.1.1 | gvg:HMPREF0421_20841 or gvg:HMPREF0421_21285 | -